One subsystem of Acinetobacter_baumannii_ATCC_17978_SEED_model (yw595/SEED), a genome-scale metabolic model of Acinetobacter baumannii ATCC 17978: 4 reactions and 5 genes.

- NAD + L-Homoserine <-> NADH + H+ + L-Aspartate4-semialdehyde in the cytosol. L-Homoserine:NAD+ oxidoreductase (EC 1.1.1.3), encoded by (peg.1796) or (peg.253).
- H2O + O-Phospho-L-homoserine -> Phosphate + H+ + L-Threonine in the cytosol. O-Phospho-L-homoserine phospho-lyase (adding water) (EC 4.2.99.2), encoded by peg.252.
- ATP + L-Aspartate + H+ <-> ADP + 4-Phospho-L-aspartate in the cytosol. ATP:L-aspartate 4-phosphotransferase (EC 2.7.2.4), encoded by peg.1169.
- NADPH + 4-Phospho-L-aspartate -> NADP + Phosphate + L-Aspartate4-semialdehyde in the cytosol. L-Aspartate-4-semialdehyde:NADP+ oxidoreductase (phosphorylating) (EC 1.2.1.11), encoded by peg.428.

Genes: peg.1796, peg.253, peg.252, peg.1169, peg.428

Subsystem: Threonine and Homoserine Biosynthesis